One subsystem of Weissella_confusa_MAG_01_testmultiplegenomes (TheMEMOLab/SalmonMicrobialGenomeAtlas_SMGA), a genome-scale metabolic model of Weissella confusa: 3 reactions and 1 gene.
The model file names no subsystems; reactions are grouped by the subsystem or pathway that their identifiers have in BiGG, VMH, KEGG or MetaCyc, so a group may be only a fragment of its pathway.

1. biotin CoA ligase AMP forming, EC 6.2.1.11, 6.3.4.10, 6.3.4.11
   ATP + Biotin -> Diphosphate + Biotinyl 5 AMP  (cytosol)
   Genes: Weissella_confusa_MAG_01__testmultiplegenomes.RAST.CDS.1201

2. Biotinyl 5 AMP apo carboxylase ligase AMP forming, EC 6.3.4.10, 6.3.4.11, 6.3.4.15
   Biotinyl 5 AMP + Apocarboxylase (Lys residue) <-> H+ + AMP + Holocarboxylase (biotin covalent bound to Lys residue of apoC)  (cytosol)
   Genes: Weissella_confusa_MAG_01__testmultiplegenomes.RAST.CDS.1201

3. 6 Carboxyhyxanoate CoA ligase AMP forming, EC 6.2.1.14
   ATP + CoA + Pimelate -> H+ + AMP + Diphosphate + Pimeloyl-CoA  (cytosol)
   Genes: unknown gene

Subsystem: Biotin metabolism